stearate biosynthesis I (animals and fungi) in an organism or community that the file does not name
Subsystem of GCF_000203855.3_ASM20385v3_genomic (zimmmermann-kogadeeva-group/GEMsembler), a genome-scale metabolic model of an organism or community that the file does not name. It holds 47 reactions.

1. Butanoate:CoA ligase (AMP-forming) (rxn00873_c0), EC 6.2.1.3
   ATP + CoA + Butyrate => PPi + H+ + AMP + Butyryl-CoA  (cytosol)
   KEGG R01176; MetaNetX MNXR106852

2. FACOAL140(ISO) (rxn05247_c0), EC 6.2.1.3
   ATP + CoA + fa1 => PPi + AMP + fa1coa  (cytosol)

3. FACOAL150(anteiso) (rxn05248_c0), EC 6.2.1.3
   ATP + CoA + fa4 => PPi + AMP + fa4coa  (cytosol)

4. FACOAL150(ISO) (rxn05249_c0), EC 6.2.1.3
   ATP + CoA + fa3 => PPi + AMP + fa3coa  (cytosol)

5. FACOAL160(ISO) (rxn05250_c0), EC 6.2.1.3
   ATP + CoA + fa6 => PPi + AMP + fa6coa  (cytosol)

6. FACOAL170(anteiso) (rxn05251_c0), EC 6.2.1.3
   ATP + CoA + fa12 => PPi + AMP + fa12coa  (cytosol)

7. FACOAL170(ISO) (rxn05252_c0), EC 6.2.1.3
   ATP + CoA + fa11 => PPi + AMP + fa11coa  (cytosol)

8. fatty-acid-CoA ligase (decanoate transport via vectoral Co-A coupling) (rxn08448_c0), EC 6.2.1.3
   ATP [cytosol] + CoA [cytosol] + H+ [extracellular space] + Decanoate [extracellular space] => PPi [cytosol] + 2 H+ [cytosol] + AMP [cytosol] + Decanoyl-CoA [cytosol]

9. decanoyl-CoA hydrolase (rxn08439_c0), EC 3.1.2.2
   H2O + Decanoyl-CoA => H+ + CoA + Decanoate  (cytosol)
   MetaNetX MNXR122908

10. fatty-acid--CoA ligase (decanoate), peroxisomal (rxn09453_c0), EC 6.2.1.3
   ATP + CoA + Decanoate => PPi + H+ + AMP + Decanoyl-CoA  (cytosol)
   MetaNetX MNXR118203

11. fatty-acid-CoA ligase (dodecanoate transport via vectoral Co-A coupling) (rxn08449_c0), EC 6.2.1.3
   ATP [cytosol] + CoA [cytosol] + H+ [extracellular space] + ddca [extracellular space] => PPi [cytosol] + 2 H+ [cytosol] + AMP [cytosol] + Lauroyl-CoA [cytosol]

12. lauroyl-CoA hydrolase (rxn08440_c0), EC 3.1.2.2
   H2O + Lauroyl-CoA => H+ + CoA + ddca  (cytosol)
   MetaNetX MNXR122907

13. acyl-coenzyme A ligase (rxn09452_c0), EC 6.2.1.3
   ATP + CoA + ddca => PPi + H+ + AMP + Lauroyl-CoA  (cytosol)
   MetaNetX MNXR120051

14. fatty-acid-CoA ligase (tetradecanoate transport via vectoral Co-A coupling) (rxn08450_c0), EC 6.2.1.3
   ATP [cytosol] + CoA [cytosol] + H+ [extracellular space] + Myristic acid [extracellular space] => PPi [cytosol] + 2 H+ [cytosol] + AMP [cytosol] + Myristoyl-CoA [cytosol]

15. myristoyl-CoA hydrolase (rxn08441_c0), EC 3.1.2.2
   H2O + Myristoyl-CoA => H+ + CoA + Myristic acid  (cytosol)
   MetaNetX MNXR122906

16. acyl-coenzyme A ligase (rxn05736_c0), EC 6.2.1.3
   ATP + CoA + Myristic acid => PPi + H+ + AMP + Myristoyl-CoA  (cytosol)

17. fatty-acid-CoA ligase (tetradecenoate transport via vectoral Co-A coupling) (rxn08451_c0), EC 6.2.1.3
   ATP [cytosol] + CoA [cytosol] + H+ [extracellular space] + tetradecenoate [extracellular space] => PPi [cytosol] + H+ [cytosol] + AMP [cytosol] + Tetradecenoyl-CoA [cytosol]

18. fatty-acid-CoA ligase (hexadecanoate transport via vectoral Co-A coupling) (rxn08452_c0), EC 6.2.1.3
   ATP [cytosol] + CoA [cytosol] + H+ [extracellular space] + Palmitate [extracellular space] => PPi [cytosol] + 2 H+ [cytosol] + AMP [cytosol] + Palmitoyl-CoA [cytosol]

19. Palmitoyl-CoA hydrolase (rxn00943_c0), EC 3.1.2.2
   H2O + Palmitoyl-CoA => H+ + CoA + Palmitate  (cytosol)
   KEGG R01274; MetaNetX MNXR99131

20. Palmitate:CoA ligase (AMP-forming) (rxn00947_c0), EC 6.2.1.3
   ATP + CoA + Palmitate => PPi + H+ + AMP + Palmitoyl-CoA  (cytosol)
   KEGG R01280; MetaNetX MNXR99153

21. fatty-acid-CoA ligase (hexadecenoate transport via vectoral Co-A coupling) (rxn08453_c0), EC 6.2.1.3
   ATP [cytosol] + CoA [cytosol] + H+ [extracellular space] + hexadecenoate [extracellular space] => PPi [cytosol] + H+ [cytosol] + AMP [cytosol] + Hexadecenoyl-CoA [cytosol]

22. fatty-acid-CoA ligase (octadecanoate transport via vectoral Co-A coupling) (rxn08454_c0), EC 6.2.1.3
   ATP [cytosol] + CoA [cytosol] + H+ [extracellular space] + ocdca [extracellular space] => PPi [cytosol] + 2 H+ [cytosol] + AMP [cytosol] + strcoa [cytosol]

23. Stearoyl-CoA hydrolase (rxn08444_c0), EC 3.1.2.2
   H2O + strcoa => H+ + CoA + ocdca  (cytosol)
   KEGG R08174; MetaNetX MNXR99133

24. acyl-coenzyme A ligase (rxn09449_c0), EC 6.2.1.3
   ATP + CoA + ocdca => PPi + H+ + AMP + strcoa  (cytosol)
   MetaNetX MNXR99164

25. fatty-acid-CoA ligase (octadecenoate transport via vectoral Co-A coupling) (rxn08455_c0), EC 6.2.1.3
   ATP [cytosol] + CoA [cytosol] + H+ [extracellular space] + octadecenoate [extracellular space] => PPi [cytosol] + H+ [cytosol] + AMP [cytosol] + Octadecenoyl-CoA [cytosol]

26. fatty-acid-CoA ligase (hexanoate transport via vectoral Co-A coupling) (rxn08456_c0), EC 6.2.1.3
   ATP [cytosol] + CoA [cytosol] + H+ [extracellular space] + Hexanoate [extracellular space] => PPi [cytosol] + 2 H+ [cytosol] + AMP [cytosol] + Hexanoyl-CoA [cytosol]

27. fatty-acid-CoA ligase (octanoate transport via vectoral Co-A coupling) (rxn08457_c0), EC 6.2.1.3
   ATP [cytosol] + CoA [cytosol] + H+ [extracellular space] + octanoate [extracellular space] => PPi [cytosol] + 2 H+ [cytosol] + AMP [cytosol] + Octanoyl-CoA [cytosol]

28. octanoyl-CoA ligase (rxn09444_c0), EC 6.2.1.3
   ATP + CoA + octanoate => PPi + H+ + AMP + Octanoyl-CoA  (cytosol)
   MetaNetX MNXR99205

29. fatty-acid--CoA ligase (octadecynoate) (rxn09447_c0), EC 6.2.1.3
   ATP + CoA + octadecynoate => PPi + AMP + Octadecynoyl-CoA  (cytosol)

30. fatty-acid--CoA ligase (Iso-C16:1) (rxn10019_c0), EC 6.2.1.3
   ATP + CoA + Fatty acid (Iso-C16:1) <=> PPi + H+ + AMP + Iso-C16:1 CoA  (cytosol)

31. fatty-acid--CoA ligase (anteiso-C17:1) (rxn10020_c0), EC 6.2.1.3
   ATP + CoA + Fatty acid (Anteiso-C17:1) <=> PPi + H+ + AMP + Anteiso-C17:1 CoA  (cytosol)

32. fatty-acid--CoA ligase (Iso-C17:1) (rxn10021_c0), EC 6.2.1.3
   ATP + CoA + Fatty acid (Iso-C17:1) <=> PPi + H+ + AMP + Iso-C17:1 CoA  (cytosol)

33. fatty-acid--CoA ligase (Iso-C14:0) (rxn10404_c0), EC 6.2.1.3
   ATP + CoA + fa1 => PPi + AMP + Iso-C14:0 CoA  (cytosol)

34. fatty-acid--CoA ligase (anteiso-C15:0) (rxn10405_c0), EC 6.2.1.3
   ATP + CoA + fa4 => PPi + AMP + Anteiso-C15:0 CoA  (cytosol)

35. fatty-acid--CoA ligase (Iso-C15:0) (rxn10406_c0), EC 6.2.1.3
   ATP + CoA + fa3 => PPi + AMP + Iso-C15:0 CoA  (cytosol)

36. fatty-acid--CoA ligase (Iso-C16:0) (rxn10407_c0), EC 6.2.1.3
   ATP + CoA + fa6 => PPi + AMP + Iso-C16:0 CoA  (cytosol)

37. fatty-acid--CoA ligase (Iso-C17:0) (rxn10409_c0), EC 6.2.1.3
   ATP + CoA + fa11 => PPi + AMP + Iso-C17:0 CoA  (cytosol)

38. Icosanoyl-CoA hydrolase (rxn11710_c0), EC 3.1.2.2
   H2O + Icosanoyl-CoA => 2 H+ + CoA + Arachidic acid  (cytosol)
   KEGG R08175; MetaNetX MNXR111749

39. Oleoyl-CoA hydrolase (rxn11711_c0), EC 3.1.2.2
   H2O + Oleoyl-CoA => H+ + CoA + Oleate  (cytosol)
   KEGG R08176; MetaNetX MNXR111750

40. acyl coa transferase (c18:1(c9)) (rxn12282_c0), EC 6.2.1.3
   ATP + CoA + Oleate => PPi + H+ + AMP + cis-octadec-9-enoyl-coa  (cytosol)
   MetaNetX MNXR122919

41. Linoleoyl-CoA hydrolase (rxn11712_c0), EC 3.1.2.2
   H2O + Linoleoyl-CoA => 2 H+ + CoA + Linoleate  (cytosol)
   KEGG R08177; MetaNetX MNXR99136

42. rxn11713 (rxn11713_c0), EC 3.1.2.2
   H2O + alpha-Linolenoyl-CoA => 2 H+ + CoA + Linolenate  (cytosol)
   KEGG R08178; MetaNetX MNXR99138

43. rxn11714 (rxn11714_c0), EC 3.1.2.2
   H2O + (5Z,8Z,11Z,14Z,17Z)-Icosapentaenoyl-CoA => 2 H+ + CoA + Eicosapentaenoic acid  (cytosol)
   KEGG R08179; MetaNetX MNXR111751

44. rxn11715 (rxn11715_c0), EC 3.1.2.2
   H2O + (4Z,7Z,10Z,13Z,16Z,19Z)-Docosahexaenoyl-CoA => 2 H+ + CoA + Docosahexaenoic acid  (cytosol)
   KEGG R08180; MetaNetX MNXR111752

45. rxn11716 (rxn11716_c0), EC 3.1.2.2
   H2O + gamma-Linolenoyl-CoA => 2 H+ + CoA + Gamolenic acid  (cytosol)
   KEGG R08181; MetaNetX MNXR111753

46. rxn11717 (rxn11717_c0), EC 3.1.2.2
   H2O + 8,11,14-Icosatrienoyl-CoA => 2 H+ + CoA + 8,11,14-Icosatrienoate  (cytosol)
   KEGG R08182; MetaNetX MNXR111754

47. rxn11718 (rxn11718_c0), EC 3.1.2.2
   H2O + Arachidonyl-CoA => 2 H+ + CoA + Arachidonate  (cytosol)
   KEGG R08183; MetaNetX MNXR111755